One subsystem of 1776.13 (emmamglass/ProbioticsAndWomensHealth), a genome-scale metabolic model of Mycolicibacterium flavescens: 29 reactions and 90 genes.
The model file names no subsystems; reactions are grouped by the subsystem or pathway that their identifiers have in BiGG, VMH, KEGG or MetaCyc, so a group may be only a fragment of its pathway.
Gene identifiers with a prefix, such as msg:MSMEI_3826, appear to be sequence matches in KEGG and can belong to other species.

reaction | equation | compartment | EC | gene rule | PMID
ALCOHOL-DEHYDROG-RXN | Ethanol + NAD ⇌ NADH + H+ + Acetaldehyde | cytosol | 1.1.1.1, 1.1.1.71 | msg:MSMEI_3826 or mdx:BTO20_12475 or bxe:Bxe_B2518 or mshg:MSG_02634 or esi:Exig_1536 or bts:Btus_1061 or fal:FRAAL5274 or bxe:Bxe_B2357 or mgro:FZ046_08955 or mphl:MPHLCCUG_00648 or msm:MSMEG_6616 or mhas:MHAS_03650 or msm:MSMEG_0127 or mtua:CSH63_14830 or gom:D7316_00146 | -
Aldehyde Dehydrogenase, Putative (Aldh) | Acetaldehyde + H2O + NAD ⇌ Acetate + NADH + 2 H+ | cytosol | 1.2.1.3, 1.2.1.5 | rop:ROP_pROB01-04030 or mhas:MHAS_03168 or mthn:4412656_03233 or mphl:MPHLCCUG_00064 or mdu:MDUV_22830 or mit:OCO_13440 or mhas:MHAS_01019 or mdu:MDUV_31420 or mhas:MHAS_03122 or mit:OCO_38460 or mdu:MDUV_30430 or msa:Mycsm_02123 or myv:G155_01255 or mrh:MycrhN_1503 or msa:Mycsm_03185 or mva:Mvan_4953 or mdu:MDUV_35040 or mit:OCO_33880 or msa:Mycsm_05677 or psea:WY02_17810 or mphl:MPHLCCUG_03719 or mphl:MPHLCCUG_01568 | -
Acetyl-Coa Synthetase | ATP + CoA + Acetate → PPi + AMP + Acetyl-CoA + H+ | cytosol | 6.2.1.1 | msv:Mesil_1587 or rch:RUM_09930 or mhd:Marky_1817 or mphl:MPHLCCUG_02499 or mphl:MPHLCCUG_00402 or mrb:Mrub_1301 | -
pyruvate synthase | CoA + Pyruvate + 2 Oxidizedferredoxin ⇌ CO2 + Acetyl-CoA + H+ + 2 Reducedferredoxin | cytosol | 1.2.7.-, 1.2.7.1 | mphl:MPHLCCUG_03611 or mrh:MycrhN_4197 | -
DIHYDLIPACETRANS-RXN | Dihydrolipoamide + Acetyl-CoA ⇌ S-Acetyldihydrolipoamide + CoA | cytosol | 2.3.1.12 | mesp:C1M53_19610 or mphl:MPHLCCUG_03660 | -
2-(alpha-Hydroxyethyl)thiamine diphosphate:lipoamide | Lipoamide + 2-Hydroxyethyl-ThPP ⇌ TPP + S-Acetyldihydrolipoamide | cytosol | 1.2.4.1 | mphl:MPHLCCUG_03662 or mrh:MycrhN_4097 or mrh:MycrhN_4439 | -
pyruvate dehydrogenase E1 component alpha subunit | Pyruvate + TPP + H+ → CO2 + 2-Hydroxyethyl-ThPP | cytosol | 1.2.4.1, 2.2.1.6, 4.1.1.1 | msa:Mycsm_04004 or mphl:MPHLCCUG_03662 or mphl:MPHLCCUG_02036 or mrh:MycrhN_4097 or mmc:Mmcs_1907 or mdx:BTO20_28150 or mmc:Mmcs_4396 or mrh:MycrhN_4439 | -
Aldehyde Dehydrogenase, Putative / Antiquitin, Putative | H2O + NADP + Acetaldehyde ⇌ NADPH + Acetate + 2 H+ | cytosol | 1.2.1.3, 1.2.1.4, 1.2.1.5 | mrh:MycrhN_1185 | -
ATP:alpha-D-glucose 6-phosphotransferase | ATP + ALPHA-D-GLUCOSE ⇌ ADP + H+ + 6-O-phosphonato-alpha-D-glucopyranose | cytosol | 2.7.1.1, 2.7.1.2 | kal:KALB_1990 or rrd:RradSPS_0781 | -
RXN-6182 | 6-O-phosphonato-alpha-D-glucopyranose ⇌ 6-O-phosphonato-beta-D-fructofuranose | cytosol | 5.3.1.9 | vma:VAB18032_09665 or sniv:SFSGTM_15350 or mrh:MycrhN_3308 | -
6-phosphofructokinase | 6-O-phosphonato-beta-D-fructofuranose + ATP ⇌ 1,6-di-O-phosphonato-beta-D-fructofuranose + ADP + H+ | cytosol | 2.7.1.11 | mphl:MPHLCCUG_04337 or mrh:MycrhN_5934 | -
D-fructose 1,6-diphosphatase | H2O + 1,6-di-O-phosphonato-beta-D-fructofuranose ⇌ Phosphate + 6-O-phosphonato-beta-D-fructofuranose | cytosol | 3.1.3.11 | msa:Mycsm_05057 | -
1,6-Diphosphofructose aldolase | 1,6-di-O-phosphonato-beta-D-fructofuranose ⇌ Glycerone-phosphate + Glyceraldehyde3-phosphate | cytosol | 4.1.2.13 | msm:MSMEG_1375 or mphl:MPHLCCUG_02741 | -
Triosephosphate Isomerase | Glyceraldehyde3-phosphate ⇌ Glycerone-phosphate | cytosol | 5.3.1.1 | msa:Mycsm_02864 | -
D-glyceraldehyde 3-phosphate:NADP+ oxidoreductase | H2O + NADP + Glyceraldehyde3-phosphate ⇌ NADPH + 2 H+ + 3-Phosphoglycerate | cytosol | 1.2.1.9 | mnv:MNVI_29770 | -
3-PGK | ATP + 3-Phosphoglycerate ⇌ 1,3-Bisphospho-D-glycerate + ADP | cytosol | 2.7.2.3 | mphl:MPHLCCUG_02906 or dsd:GD606_04755 | -
3-phosphoglyceraldehyde dehydrogenase | NAD + Phosphate + Glyceraldehyde3-phosphate ⇌ NADH + H+ + 1,3-Bisphospho-D-glycerate | cytosol | 1.2.1.12, 1.2.1.59 | mdu:MDUV_16610 | -
2-Phospho-D-glycerate 2,3-phosphomutase | 3-Phosphoglycerate ⇌ 2-Phospho-D-glycerate | cytosol | 5.4.2.1, 5.4.2.11, 5.4.2.12 | mphl:MPHLCCUG_04510 or mtw:CQW49_16905 or vff:VITFI_CDS0063 or msg:MSMEI_6172 or vaa:AX767_06645 or mph:MLP_17010 | -
14-3-2-protein | 2-Phospho-D-glycerate ⇌ H2O + Phosphoenolpyruvate | cytosol | 4.2.1.11 | mphl:MPHLCCUG_04356 | -
Gtp:Oxaloacetate Carboxy-Lyase (Adding Gtp;Phosphoenolpyruvate-Forming) | Oxaloacetate + GTP ⇌ CO2 + GDP + Phosphoenolpyruvate | cytosol | 4.1.1.32 | msa:Mycsm_00143 | -
ATP:pyruvate 2-O-phosphotransferase | ADP + Phosphoenolpyruvate + H+ ⇌ ATP + Pyruvate | cytosol | 2.7.1.40 | mrh:MycrhN_4579 or mlp:MLM_2537 | -
(S)-Lactate:NAD+ oxidoreductase | NAD + L-Lactate ⇌ NADH + Pyruvate + H+ | cytosol | 1.1.1.27 | mmc:Mmcs_0382 | -
Enzyme N6-(Dihydrolipoyl)Lysine:Nad+ Oxidoreductase; Dihydrolipoyl Dehydrogenase | Dihydrolipoamide-E + NAD ⇌ NADH + H+ + Enzyme N6-(lipoyl)lysine | cytosol | 1.8.1.4 | dru:Desru_3401 or des:DSOUD_2790 or nsr:NS506_03143 or mmc:Mmcs_0631 | -
Itp:Oxaloacetate Carboxy-Lyase (Adding Itp; Phosphoenolpyruvate-Forming) | Oxaloacetate + ITP → CO2 + Phosphoenolpyruvate + IDP | cytosol | 4.1.1.32 | msa:Mycsm_00143 | -
Phosphoglucomutase | Glucose-1-phosphate ⇌ D-glucose-6-phosphate | cytosol | 5.4.2.2, 5.4.2.5 | salx:SALLE_v1c03860 or mphl:MPHLCCUG_01843 | -
Glucose-6-Phosphate Isomerase | D-glucose-6-phosphate ⇌ beta-D-Glucose 6-phosphate | cytosol | 5.1.3.15, 5.3.1.9 | vma:VAB18032_09665 or xar:XB05_16345 or sniv:SFSGTM_15350 or mrh:MycrhN_3308 | -
Glucose-6-Phosphate Isomerase | beta-D-Glucose 6-phosphate ⇌ D-fructose-6-phosphate | cytosol | 5.3.1.9 | vma:VAB18032_09665 or sniv:SFSGTM_15350 or mrh:MycrhN_3308 | -
Glucokinase | ATP + beta-D-Glucose ⇌ ADP + H+ + beta-D-Glucose 6-phosphate | cytosol | 2.7.1.1, 2.7.1.2 | kal:KALB_1990 or rrd:RradSPS_0781 | -
Aldose 1-epimerase | D-Glucose ⇌ beta-D-Glucose | cytosol | 5.1.3.3 | mphl:MPHLCCUG_04700 | -

Subsystem: Glycolysis / Gluconeogenesis